Protein export - Plasmodium falciparum HB3
KEGG pathway pfh03060
Organism: Plasmodium falciparum HB3 (Eukaryotes > Protists > Alveolates > Apicomplexans)
Derived from the reference map by orthology, which does not show that the pathway is active here.
Class: Genetic Information Processing > Folding, sorting and degradation

## Genes
* PFHG_02760: hypothetical protein [K03217]
* PFHG_03384: signal recognition particle 54 kDa protein 2 [K03106; EC 3.6.5.4]
* PFHG_02404: protein transport protein Sec61 subunit alpha [K10956]
* PFHG_04320: conserved hypothetical protein [K09481]
* PFHG_00818: protein transport protein SEC61 subunit gamma [K07342]
* PFHG_00291: conserved hypothetical protein [K12275]
* PFHG_03813: conserved hypothetical protein [K09540]
* PFHG_01456: heat shock protein [K09490; EC 5.6.1.10]
* PFHG_04235: hypothetical protein [K03109]
* PFHG_04868: conserved hypothetical protein [K03104]
* PFHG_04101: conserved hypothetical protein [K03105]
* PFHG_03561: hypothetical protein similar to signal recognition particle receptor protein [K13431]
* PFHG_04973: conserved hypothetical protein [K12272]
* PFHG_01155: conserved hypothetical protein [K01551; EC 7.3.2.7, 7.3.-.-]
* PFHG_00295: conserved hypothetical protein [K23387]
* PFHG_00532: hypothetical protein [K12946; EC 3.4.-.-]
* PFHG_00098: conserved hypothetical protein [K12948; EC 3.4.-.-]
* PFHG_02824: hypothetical protein [K13280; EC 3.4.21.89]
